model_Lplantarum_diamond_auto (BioSystemsUM/merlinv4_paper): Vitamin B6 metabolism
Organism: Lactiplantibacillus plantarum WCFS1
10 reactions and 4 genes.

reaction | equation | compartment | EC | gene rule | PMID
Pyridoxine + Oxygen <=> Pyridoxal + Hydrogen peroxide | Oxygen + Pyridoxine <-> Pyridoxal + Hydrogen peroxide | inside | 1.4.3.5, 1.1.3.12 | lp_0030 | -
Pyridoxamine + H2O + Oxygen <=> Pyridoxal + Ammonia + Hydrogen peroxide | H2O + Oxygen + Pyridoxamine <-> Ammonia + Pyridoxal + Hydrogen peroxide | inside | 1.4.3.5 | lp_0030 | -
ATP + Pyridoxal <=> ADP + Pyridoxal phosphate | ATP + Pyridoxal <-> ADP + Pyridoxal phosphate | inside | 2.7.1.35 | lp_0863 | -
Pyridoxine phosphate + Oxygen <=> Hydrogen peroxide + Pyridoxal phosphate | Oxygen + Pyridoxine phosphate <-> Pyridoxal phosphate + Hydrogen peroxide | inside | 1.4.3.5 | lp_0030 | -
Pyridoxamine phosphate + H2O + Oxygen <=> Pyridoxal phosphate + Ammonia + Hydrogen peroxide | H2O + Oxygen + Pyridoxamine phosphate <-> Ammonia + Pyridoxal phosphate + Hydrogen peroxide | inside | 1.4.3.5 | lp_0030 | -
O-Phospho-4-hydroxy-L-threonine + 2-Oxoglutarate <=> 2-Oxo-3-hydroxy-4-phosphobutanoate + L-Glutamate | O-Phospho-4-hydroxy-L-threonine + 2-Oxoglutarate <-> L-Glutamate + 2-Oxo-3-hydroxy-4-phosphobutanoate | inside | 2.6.1.52 | lp_0204 | -
2-Amino-3-oxo-4-phosphonooxybutyrate <=> 3-Amino-2-oxopropyl phosphate + CO2 | 2-Amino-3-oxo-4-phosphonooxybutyrate <-> 3-Amino-2-oxopropyl phosphate + CO2 | inside | 1.1.1.262 | - | -
O-Phospho-4-hydroxy-L-threonine + H2O <=> 4-Hydroxy-L-threonine + Orthophosphate | H2O + O-Phospho-4-hydroxy-L-threonine <-> 4-Hydroxy-L-threonine + Orthophosphate | inside | 4.2.3.1 | lp_2758 | -
ATP + Pyridoxamine <=> ADP + Pyridoxamine phosphate | ATP + Pyridoxamine <-> ADP + Pyridoxamine phosphate | inside | 2.7.1.35 | lp_0863 | -
ATP + Pyridoxine <=> ADP + Pyridoxine phosphate | ATP + Pyridoxine <-> ADP + Pyridoxine phosphate | inside | 2.7.1.35 | lp_0863 | -

Genes: lp_0030, lp_0204, lp_2758, lp_0863